Path2Models BMID000000141743: Reactions with no subsystem (part 8 of 8)
Organism: Klebsiella oxytoca (strain ATCC 8724 / DSM 4798 / JCM 20051 / NBRC 3318 / NRRL B-199 / KCTC 1686)
1122 reactions and 886 genes.

973. ATP:D-hexose 6-phosphotransferase, EC 2.7.1.1
   H(+) + D-hexose 6-phosphate + ADP ⇌ D-hexose + ATP  (intracellular)
   Genes: MetaCyc_GH6O_5413_MONOMER

974. MNXR24254_i, EC 5.1.3.-, 5.1.3.n2
   alpha-L-fucopyranose ⇌ beta-L-fucose  (intracellular)
   Genes: MetaCyc_GH6O_265_MONOMER

975. MNXR61924_i, EC 5.3.1.3
   D-lyxose ⇌ D-ribulose  (intracellular)
   Genes: MetaCyc_GH6O_263_MONOMER

976. MNXR4586_i, EC 2.7.1.16, 2.7.1.47
   H(+) + D-ribulose 5-phosphate(2-) + ADP ⇌ ATP + D-ribulose  (intracellular)

977. MNXR24231_i, EC 5.1.1.-, 5.1.1.n1
   L-alanyl-D-glutamate ⇌ L-alanyl-L-glutamate  (intracellular)
   Genes: MetaCyc_GH6O_3780_MONOMER

978. MNXR9565_i, EC 1.14.11.34
   H(+) + H2O + guanidine + (S)-1-pyrroline-5-carboxylate ⇌ H(+) + N(omega)-hydroxyarginine  (intracellular)

979. MNXR48354_i, EC 5.4.99.12
   a tRNA pseudouridine38-40 ⇌ a tRNA uridine38-40  (intracellular)
   Genes: MetaCyc_GH6O_217_MONOMER or MetaCyc_GH6O_246_MONOMER or MetaCyc_GH6O_737_MONOMER or MetaCyc_GH6O_2191_MONOMER or MetaCyc_GH6O_5381_MONOMER

980. MNXR9192_i, EC 5.4.99.27
   a tRNA pseudouridine13 ⇌ a tRNA uridine13  (intracellular)
   Genes: MetaCyc_GH6O_246_MONOMER

981. MNXR9190_i, EC 5.4.99.25
   a tRNA pseudouridine55 ⇌ a tRNA uridine55  (intracellular)
   Genes: MetaCyc_GH6O_246_MONOMER

982. MNXR20621_i, EC 1.11.1.7
   2 H2O + 2 a phenoxyl radical of a phenolic donor ⇌ a phenolic donor + hydrogen peroxide  (intracellular)
   Genes: MetaCyc_GH6O_2553_MONOMER

983. MNXR9191_i, EC 5.4.99.26
   a tRNA pseudouridine65 ⇌ a tRNA uridine65  (intracellular)
   Genes: MetaCyc_GH6O_246_MONOMER

984. MNXR21218_i, EC 1.11.2.-
   H2O + phenoxy radical VI ⇌ 2 H(+) + phenoxy radical VII + hydrogen peroxide  (intracellular)
   Genes: MetaCyc_GH6O_2553_MONOMER

985. MNXR21219_i, EC 1.11.2.-
   H2O + phenoxy radical VI ⇌ phenoxy radical VIII + hydrogen peroxide  (intracellular)
   Genes: MetaCyc_GH6O_2553_MONOMER

986. MNXR62102_i, EC 2.5.1.17
   ATP + cob(I)yrinate a,c-diamide ⇌ adenosylcob(III)yrinate a,c-diamide + triphosphate(4-)  (intracellular)
   Genes: MetaCyc_GH6O_5472_MONOMER

987. RXN-14026
   CMP + H2O ⇌ cytidine + phosphate  (intracellular)
   Genes: MetaCyc_GH6O_1941_MONOMER or MetaCyc_GH6O_2664_MONOMER or MetaCyc_GH6O_5347_MONOMER

988. MNXR62919_i, EC 3.1.3.27
   H2O + phosphatidylglycerophosphate (1-octadecenoyl(9Z), 2-palmitoyl) ⇌ phosphate + 1-18:1-2-16:0-phosphatidylglycerol  (intracellular)
   Genes: MetaCyc_GH6O_2570_MONOMER or MetaCyc_GH6O_3749_MONOMER

989. MNXR61951_i, EC 2.4.1.-
   H(+) + dTDP + alpha-D-FucNAc4-(1->4)-beta-D-ManNAcA-(1->4)-D-GlcNAc-undecaprenyl diphosphate ⇌ beta-D-ManNAcA-(1->4)-alpha-D-GlcNAc-1-diphospho-ditrans,octacis-undecaprenol + dTDP-4-acetamido-4,6-dideoxy-D-galactose  (intracellular)
   Genes: MetaCyc_GH6O_1534_MONOMER

990. MNXR21669_i, EC 4.2.1.-
   H2O + 5-chloro-4-hydroxy-2-oxopentanoate ⇌ 5-chloro-5-deoxy-D-ribonate  (intracellular)
   Genes: MetaCyc_GH6O_1510_MONOMER

991. MNXR20329_i, EC 3.6.1.10
   H2O + polyphosphates ⇌ an oligophosphate  (intracellular)
   Genes: MetaCyc_GH6O_216_MONOMER

992. 2-Deoxy-D-glucose 6-phosphate phosphohydrolase, EC 3.1.3.68
   H2O + 2-deoxy-D-glucose 6-phosphate ⇌ phosphate + 2-deoxy-D-glucose  (intracellular)
   Genes: MetaCyc_GH6O_3714_MONOMER

993. MNXR24324_i, EC 3.1.13.1
   AMP + RNase II substrate with no poly-A tail ⇌ RNase II poly-A substrate mRNA  (intracellular)
   Genes: MetaCyc_GH6O_819_MONOMER or MetaCyc_GH6O_3757_MONOMER or MetaCyc_GH6O_4483_MONOMER or MetaCyc_GH6O_5324_MONOMER

994. MNXR61609_i, EC 2.7.1.156
   H(+) + a purine diphosphate + adenosylcobinamide phosphate(1-) ⇌ a purine triphosphate + adenosylcobinamide  (intracellular)
   Genes: MetaCyc_GH6O_279_MONOMER or MetaCyc_GH6O_5044_MONOMER

995. D-glycero-beta-D-manno-heptose-7-phosphate aldose-ketose-isomerase, EC 5.3.1.28
   sedoheptulose 7-phosphate(2-) ⇌ D-glycero-D-manno-heptose 7-phosphate  (intracellular)
   Genes: MetaCyc_GH6O_2386_MONOMER

996. MNXR58824_i, EC 2.7.1.167
   H(+) + D-glycero-beta-D-manno-heptose 1,7-bisphosphate + ADP ⇌ D-glycero-D-manno-heptose 7-phosphate + ATP  (intracellular)
   Genes: MetaCyc_GH6O_616_MONOMER

997. MNXR11325_i, EC 2.7.8.26
   H(+) + GMP(3-) + adenosylcobalamin 5'-phosphate ⇌ adenosylcobinamide-GDP + alpha-ribazole 5'-phosphate(2-)  (intracellular)
   Genes: MetaCyc_GH6O_5043_MONOMER

998. MNXR24217_i, EC 3.2.1.-
   a peptidoglycan polymer ⇌ a peptidoglycan polymer with GlcNAc end + a peptidoglycan polymer with 1,6-anhydromuropeptide end  (intracellular)
   Genes: MetaCyc_GH6O_123_MONOMER or MetaCyc_GH6O_274_MONOMER or MetaCyc_GH6O_2114_MONOMER or MetaCyc_GH6O_2378_MONOMER

999. MNXR61689_i, EC 3.2.1.14
   H2O + chitin ⇌ chitodextrin  (intracellular)
   Genes: MetaCyc_GH6O_3665_MONOMER

1000. MNXR62644_i, EC 3.2.1.14
   H2O + chitodextrin ⇌ beta-D-GlcpNAc-(1->4)-beta-D-GlcpNAc-(1->4)-beta-D-GlcpNAc  (intracellular)
   Genes: MetaCyc_GH6O_3665_MONOMER

1001. MNXR63919_i
   3-trans,5-cis-tetradecadienoyl-CoA ⇌ 2-trans,5-cis-tetradecadienoyl-CoA  (intracellular)

1002. MNXR24269_i
   H2O + 2-trans,5-cis-tetradecadienoyl-CoA ⇌ 3-hydroxy-5-cis-tetradecenoyl-CoA  (intracellular)
   Genes: MetaCyc_GH6O_3947_MONOMER or MetaCyc_GH6O_3954_MONOMER

1003. beta-D-4-deoxy-Delta4-GlcAp-(1->4)-beta-D-Glcp-(1->4)-alpha-L-Rhap-(1->3)-beta-D-Glcp beta-D-4-deoxy-Delta4-GlcAp hydrolase, EC 3.2.1.179
   H2O + beta-D-4-deoxy-Delta(4)-GlcpA-(1->4)-beta-D-Glcp-(1->4)-alpha-L-Rhap-(1->3)-beta-D-Glcp ⇌ beta-D-Glcp-(1->4)-alpha-L-Rhap-(1->3)-beta-D-Glcp + 5-dehydro-4-deoxy-D-glucuronate  (intracellular)
   Genes: MetaCyc_GH6O_3328_MONOMER

1004. MNXR21970_i, EC 3.2.1.180
   H2O + 2-acetamido-2-deoxy-3-O-(4-deoxy-alpha-L-threo-hex-4-enopyranosyluronate)-6-O-sulfonato-D-galactopyranose(2-) ⇌ N-acetyl-beta-D-galactosamine 6-sulfate + 5-dehydro-4-deoxy-D-glucuronate  (intracellular)
   Genes: MetaCyc_GH6O_3328_MONOMER

1005. MNXR21971_i, EC 3.2.1.179
   N-acetyl-beta-D-galactosamine + 5-dehydro-4-deoxy-D-glucuronate ⇌ 4-deoxy-beta-D-gluc-4-enuronosyl-(1->3)-N-acetyl-D-galactosamine + H2O  (intracellular)
   Genes: MetaCyc_GH6O_3328_MONOMER

1006. 4-Deoxy-beta-D-gluc-4-enuronosyl-(1,3)-N-acetyl-D-galactosamine-4-sulfate 4-sulfohydrolase, EC 3.1.6.9
   H2O + 2-acetamido-2-deoxy-3-O-(4-deoxy-alpha-L-threo-hex-4-enopyranosyluronate)-4-O-sulfonato-D-galactopyranose(2-) ⇌ H(+) + 4-deoxy-beta-D-gluc-4-enuronosyl-(1->3)-N-acetyl-D-galactosamine + sulfate  (intracellular)

1007. 4-Deoxy-beta-D-gluc-4-enuronosyl-(1,3)-N-acetyl-D-galactosamine-6-sulfate 6-sulfohydrolase, EC 3.1.6.10
   H2O + 2-acetamido-2-deoxy-3-O-(4-deoxy-alpha-L-threo-hex-4-enopyranosyluronate)-6-O-sulfonato-D-galactopyranose(2-) ⇌ H(+) + 4-deoxy-beta-D-gluc-4-enuronosyl-(1->3)-N-acetyl-D-galactosamine + sulfate  (intracellular)

1008. aryl-sulfate sulfohydrolase, EC 3.1.6.1
   H(+) + phenol + sulfate ⇌ aryl sulfate + H2O  (intracellular)
   Genes: MetaCyc_GH6O_3055_MONOMER or MetaCyc_GH6O_3092_MONOMER or MetaCyc_GH6O_5252_MONOMER

1009. MNXR62706_i
   5-dehydro-4-deoxy-D-glucuronate ⇌ 4-deoxy-β-L-threo-hex-4-enopyranuronose  (intracellular)

1010. MNXR62754_i
   4-deoxy-β-L-threo-hex-4-enopyranuronose ⇌ an oligosaccharides with 4-deoxy-α-D-gluc-4-enuronosyl end  (intracellular)

1011. MNXR62753_i, EC 4.2.2.3
   alginate ⇌ an oligosaccharides with 4-deoxy-α-D-gluc-4-enuronosyl end  (intracellular)
   Genes: MetaCyc_GH6O_1249_MONOMER

1012. MNXR24256_i, EC 5.1.3.-, 5.1.3.n3
   beta-L-rhamnopyranose ⇌ alpha-L-rhamnopyranose  (intracellular)
   Genes: MetaCyc_GH6O_1444_MONOMER

1013. MNXR56429_i, EC 3.1.3.3
   H(+) + serine zwitterion + phosphate ⇌ H(+) + O-phosphonatooxyserine(2-) + H2O  (intracellular)
   Genes: MetaCyc_GH6O_2110_MONOMER or MetaCyc_GH6O_3325_MONOMER

1014. cyclic-imide amidohydrolase (decyclicizing), EC 3.5.2.16
   H2O + maleimide ⇌ H(+) + maleamate  (intracellular)
   Genes: MetaCyc_GH6O_4970_MONOMER

1015. MNXR19809_i, EC 3.2.1.99
   a (1->5)-α-L-arabinan oligosaccharide ⇌ an L-arabinan + H2O  (intracellular)

1016. MNXR9193_i, EC 5.4.99.28
   a tRNA pseudouridine32 ⇌ a tRNA uridine32  (intracellular)
   Genes: MetaCyc_GH6O_246_MONOMER or MetaCyc_GH6O_3575_MONOMER

1017. MNXR9197_i, EC 5.4.99.20
   a 23S rRNA pseudouridine2457 ⇌ a 23S rRNA uridine2457  (intracellular)
   Genes: MetaCyc_GH6O_7_MONOMER or MetaCyc_GH6O_1659_MONOMER or MetaCyc_GH6O_3575_MONOMER

1018. MNXR9199_i, EC 5.4.99.22
   a pseudouridine2605 in 23S rRNA ⇌ a 23S rRNA uridine2605  (intracellular)
   Genes: MetaCyc_GH6O_7_MONOMER or MetaCyc_GH6O_1659_MONOMER or MetaCyc_GH6O_3575_MONOMER

1019. MNXR21745_i, EC 5.4.99.24
   a 23S rRNA pseudouridine955/2504/2580 ⇌ a 23S rRNA uridine955/2504/2580  (intracellular)
   Genes: MetaCyc_GH6O_7_MONOMER or MetaCyc_GH6O_1659_MONOMER or MetaCyc_GH6O_3514_MONOMER or MetaCyc_GH6O_3575_MONOMER

1020. ATP:protein phosphotransferase, EC 2.7.1.13, 2.7.11.1, 2.7.11.10, 2.7.11.11, 2.7.11.12, 2.7.11.13, 2.7.11.17, 2.7.11.21, 2.7.11.22, 2.7.11.24, 2.7.11.25, 2.7.11.30, 2.7.11.8, 2.7.11.9, 2.7.12.1, 2.7.12.2
   ATP + protein polypeptide chain ⇌ a phosphoprotein + ADP  (intracellular)
   Genes: MetaCyc_GH6O_516_MONOMER or MetaCyc_GH6O_1380_MONOMER

1021. MNXR9198_i, EC 5.4.99.21
   a 23S rRNA pseudouridine2604 ⇌ a uridine2604 in 23S rRNA  (intracellular)
   Genes: MetaCyc_GH6O_7_MONOMER or MetaCyc_GH6O_1659_MONOMER or MetaCyc_GH6O_3575_MONOMER

1022. MNXR61838_i, EC 5.99.1.3
   ATP + double-stranded DNA ⇌ a negatively supercoiled DNA + ADP + phosphate  (intracellular)
   Genes: MetaCyc_GH6O_1320_MONOMER or MetaCyc_GH6O_5290_MONOMER

1023. MNXR20040_i, EC 5.99.1.2
   a negatively supercoiled DNA ⇌ a relaxed DNA  (intracellular)
   Genes: MetaCyc_GH6O_592_MONOMER or MetaCyc_GH6O_599_MONOMER or MetaCyc_GH6O_3680_MONOMER

1024. MNXR21744_i, EC 5.4.99.23
   a 23S rRNA pseudouridine1911/1915/1917 ⇌ a 23S rRNA uridine1911/1915/1917  (intracellular)
   Genes: MetaCyc_GH6O_7_MONOMER or MetaCyc_GH6O_1659_MONOMER or MetaCyc_GH6O_3575_MONOMER

1025. MNXR63865_i, EC 3.4.23.51
   a C terminal 32 aminoacid peptide + a large subunit of hydrogenase 3 ⇌ a precursor of large subunit of hydrogenase 3 + H2O  (intracellular)
   Genes: MetaCyc_GH6O_140_MONOMER

1026. D-ribose pyranase, EC 5.-.-.-, 5.4.99.-, 5.5.1.n1
   beta-D-ribopyranose ⇌ beta-D-ribose  (intracellular)
   Genes: MetaCyc_GH6O_1366_MONOMER

1027. MNXR24194_i, EC 5.99.1.-
   a DNA segment ⇌ a DNA segment in reverse orientation  (intracellular)
   Genes: MetaCyc_GH6O_117_MONOMER

1028. MNXR19648_i, EC 3.1.21.2
   an AP(apurinic or apyrimidinic) site created by glycosylic bond cleavage ⇌ AP site removed from DNA  (intracellular)
   Genes: MetaCyc_GH6O_5223_MONOMER

1029. MNXR20567_i, EC 2.7.1.59
   H(+) + N-acetyl-D-glucosamine 6-phosphate + ADP ⇌ N-acetyl-beta-D-glucosamine + ATP  (intracellular)
   Genes: MetaCyc_GH6O_3549_MONOMER

1030. MNXR61727_i, EC 3.2.1.8
   H2O + a (1→4)-β-D-xylan ⇌ xylotetraose  (intracellular)
   Genes: MetaCyc_GH6O_1337_MONOMER

1031. MNXR61705_i, EC 3.2.1.37
   H2O + xylotetraose ⇌ beta-D-xylose  (intracellular)
   Genes: MetaCyc_GH6O_676_MONOMER or MetaCyc_GH6O_3840_MONOMER

1032. MNXR62415_i, EC 3.2.1.52
   H2O + an N-acetyl-D-galactosalaminyl-[glycoprotein] ⇌ Polysaccharide + N-acetyl-beta-D-galactosamine  (intracellular)
   Genes: MetaCyc_GH6O_3536_MONOMER

1033. MNXR22021_i, EC 3.1.1.1
   H2O + salicyl-6-hydroxy-2-cyclohexene-on-oyl ⇌ H(+) + salicyl alcohol + 6-hydroxy-2-cyclohexen-one-carboxylate  (intracellular)
   Genes: MetaCyc_GH6O_3990_MONOMER or MetaCyc_GH6O_5217_MONOMER

1034. MNXR22022_i, EC 3.1.1.1
   H2O + benzyl-6-hydroxy-2-cyclohexene-on-oyl ⇌ H(+) + benzyl alcohol + 6-hydroxy-2-cyclohexen-one-carboxylate  (intracellular)
   Genes: MetaCyc_GH6O_3990_MONOMER or MetaCyc_GH6O_5217_MONOMER

1035. benzoyl-CoA:benzyl alcohol O-benzoyltransferase, EC 2.3.1.196
   CoA + benzyl benzoate ⇌ benzoyl-CoA + benzyl alcohol  (intracellular)

1036. MNXR9766_i, EC 3.1.2.23
   H2O + benzoyl-CoA ⇌ H(+) + CoA + benzoate  (intracellular)

1037. MNXR21353_i
   H2O + benzyl benzoate ⇌ H(+) + benzoate + benzyl alcohol  (intracellular)

1038. MNXR24190_i, EC 6.5.1.-
   a 3' half-tRNA molecule with a hydroxyl on its 5' end ⇌ a ligated tRNA  (intracellular)
   Genes: MetaCyc_GH6O_2292_MONOMER

1039. MNXR22478_i, EC 3.2.1.1
   starch + H2O ⇌ a large-branched glucan  (intracellular)
   Genes: MetaCyc_GH6O_1143_MONOMER or MetaCyc_GH6O_4894_MONOMER

1040. MNXR24435_i, EC 3.1.3.12
   trehalose-cis-keto-mono-mycolate + phosphate ⇌ 6-O-cis-keto-mycolyl-trehalose-6-phosphate + H2O  (intracellular)
   Genes: MetaCyc_GH6O_4866_MONOMER

1041. MNXR20574_i, EC 2.7.1.60
   H(+) + ADP + an N-acyl-D-mannosamine 6-phosphate ⇌ ATP + an N-acyl-D-mannosamine  (intracellular)
   Genes: MetaCyc_GH6O_784_MONOMER

1042. MNXR24432_i, EC 3.1.3.12
   alpha,alpha'-trehalose 6-mycolate + phosphate ⇌ 6-O-mycolyl-trehalose-6-phosphate + H2O  (intracellular)
   Genes: MetaCyc_GH6O_4866_MONOMER

1043. MNXR24436_i, EC 3.1.3.12
   trehalose-trans-keto-mono-mycolate + phosphate ⇌ 6-O-trans-keto-mycolyl-trehalose-6-phosphate + H2O  (intracellular)
   Genes: MetaCyc_GH6O_4866_MONOMER

1044. MNXR24433_i, EC 3.1.3.12
   trehalose-cis-methoxy-mono-mycolate + phosphate ⇌ 6-O-cis-methoxy-mycolyl-trehalose-6-phosphate + H2O  (intracellular)
   Genes: MetaCyc_GH6O_4866_MONOMER

1045. L-Leucyl-tRNA:protein leucyltransferase, EC 2.3.2.6
   Leu-tRNA(Leu) + protein polypeptide chain ⇌ L-leucyl-protein + polynucleotide  (intracellular)
   Genes: MetaCyc_GH6O_3236_MONOMER

1046. MNXR62063_i, EC 2.3.2.12
   a peptidyl aminoacyl tRNA + polynucleotide ⇌ a peptidyl tRNA + alpha-aminoacyl-tRNA  (intracellular)
   Genes: MetaCyc_GH6O_2311_MONOMER

1047. MNXR63853_i
   polynucleotide ⇌ tRNA containing 5,6-dihydrouridine  (intracellular)
   Genes: MetaCyc_GH6O_835_MONOMER or MetaCyc_GH6O_1690_MONOMER or MetaCyc_GH6O_5200_MONOMER

1048. MNXR61873_i, EC 3.1.1.29
   H2O + N-substituted aminoacyl-tRNA ⇌ an N-substituted amino acid + polynucleotide  (intracellular)
   Genes: MetaCyc_GH6O_4708_MONOMER

1049. MNXR61833_i, EC 4.2.2.3
   alginate ⇌ oligosaccharides with 4-deoxy-α-L-erythro-hex-4-enopyranuronosyl end  (intracellular)
   Genes: MetaCyc_GH6O_1249_MONOMER

1050. MNXR24434_i, EC 3.1.3.12
   trehalose-trans-methoxy-mono-mycolate + phosphate ⇌ 6-O-trans-methoxy-mycolyl-trehalose-6-phosphate + H2O  (intracellular)
   Genes: MetaCyc_GH6O_4866_MONOMER

1051. MNXR49853_i, EC 3.4.-.-
   H2O + peptidoglycan D-alanyl-DAP crosslink ⇌ peptidoglycan tetrapeptide, glycan chain 1 + peptidoglycan tetrapeptide, glycan chain 2  (intracellular)
   Genes: MetaCyc_GH6O_5192_MONOMER

1052. D-arabinose-5-phosphate aldose-ketose-isomerase, EC 5.3.1.13
   D-arabinose 5-phosphate ⇌ D-ribulose 5-phosphate(2-)  (intracellular)
   Genes: MetaCyc_GH6O_130_MONOMER or MetaCyc_GH6O_767_MONOMER

1053. MNXR19655_i, EC 3.1.22.4
   DNA combined with exogenous DNA to form a recombinational junction ⇌ resolution of recombinational junction formation of two intact strands  (intracellular)
   Genes: MetaCyc_GH6O_4849_MONOMER

1054. MNXR61714_i, EC 3.2.1.55
   H2O + a (1->5)-α-L-arabinan oligosaccharide ⇌ beta-L-arabinofuranose  (intracellular)
   Genes: MetaCyc_GH6O_2248_MONOMER

1055. MNXR62122_i, EC 2.7.1.16
   H(+) + L-xylulose 5-phosphate(2-) + ADP ⇌ L(or D)-ribulose + ATP  (intracellular)
   Genes: MetaCyc_GH6O_2196_MONOMER or MetaCyc_GH6O_5161_MONOMER

1056. MNXR5721_i, EC 2.7.1.53
   H(+) + L-xylulose 5-phosphate(2-) + ADP ⇌ L-xylulose + ATP  (intracellular)
   Genes: MetaCyc_GH6O_2951_MONOMER or MetaCyc_GH6O_4259_MONOMER

1057. MNXR5448_i, EC 2.7.1.16
   H(+) + ADP + L-ribulose 5-phosphate(2-) ⇌ ATP + L-ribulose  (intracellular)

1058. MNXR5440_i, EC 5.3.1.4
   L-ribulose ⇌ L-arabinopyranose  (intracellular)
   Genes: MetaCyc_GH6O_2195_MONOMER

1059. MNXR62124_i
   (S)-4,5-dihydroxypentane-2,3-dione ⇌ (2R,4S)-2-methyl-2,4-dihydroxydihydrofuran-3-one  (intracellular)

1060. MNXR62125_i
   H2O + (2R,4S)-2-methyl-2,4-dihydroxydihydrofuran-3-one ⇌ (2R,4S)-2-methyltetrahydrofuran-2,3,3,4-tetrol  (intracellular)

1061. MNXR5372_i, EC 2.7.1.17
   H(+) + D-xylulose 5-phosphate(2-) + ADP ⇌ ATP + D-xylulose  (intracellular)
   Genes: MetaCyc_GH6O_1136_MONOMER or MetaCyc_GH6O_5156_MONOMER

1062. MNXR32942_i, EC 5.3.1.5
   aldehydo-D-xylose ⇌ D-xylulose  (intracellular)
   Genes: MetaCyc_GH6O_1137_MONOMER or MetaCyc_GH6O_1913_MONOMER or MetaCyc_GH6O_2584_MONOMER or MetaCyc_GH6O_2737_MONOMER

1063. MNXR58022_i, EC 3.1.3.25
   H2O + 1D-myo-inositol 6-phosphate(2-) ⇌ myo-inositol + phosphate  (intracellular)
   Genes: MetaCyc_GH6O_3452_MONOMER

1064. MNXR62244_i, EC 3.1.3.25
   myo-inositol + phosphate ⇌ 1D-myo-inositol (5)-monophosphate + H2O  (intracellular)
   Genes: MetaCyc_GH6O_3452_MONOMER

1065. MNXR37344_i, EC 3.1.3.25
   H2O + myo-inositol monophosphate ⇌ myo-inositol + phosphate  (intracellular)
   Genes: MetaCyc_GH6O_3452_MONOMER

1066. MNXR63326_i
   H2O + 1D-myo-inositol (2) monophosphate ⇌ myo-inositol + phosphate  (intracellular)

1067. (S)-4-Hydroxymandelate racemase, EC 5.1.2.2
   (S)-4-hydroxymandelate ⇌ (R)-4-hydroxymandelate  (intracellular)
   Genes: MetaCyc_GH6O_5153_MONOMER

1068. MNXR20037_i, EC 5.3.3.14
   a cis-Δ3-decenoyl-[acp] ⇌ a trans-Δ2-decenoyl-[acp]  (intracellular)

1069. MNXR37949_i, EC 3.2.1.177
   H2O + xylan ⇌ alpha-D-xylose  (intracellular)
   Genes: MetaCyc_GH6O_3102_MONOMER

1070. Nomega,Nomega'-dimethyl-L-arginine dimethylamidohydrolase, EC 3.5.3.18
   H2O + N(omega),N(omega)-dimethyl-L-arginine ⇌ L-citrulline zwitterion + dimethylaminium  (intracellular)
   Genes: MetaCyc_GH6O_5137_MONOMER

1071. MNXR63871_i
   ADP + single-stranded DNA + phosphate ⇌ a supercoiled duplex DNA + ATP  (intracellular)
   Genes: MetaCyc_GH6O_1214_MONOMER or MetaCyc_GH6O_1562_MONOMER or MetaCyc_GH6O_1693_MONOMER or MetaCyc_GH6O_3077_MONOMER

1072. MNXR20666_i, EC 3.1.3.48
   H2O + a protein-L-tyrosine phosphate ⇌ a [protein]-L-tyrosine + phosphate  (intracellular)
   Genes: MetaCyc_GH6O_572_MONOMER or MetaCyc_GH6O_3100_MONOMER or MetaCyc_GH6O_5108_MONOMER

1073. MNXR2850_i, EC 5.3.1.12
   D-galacturonate ⇌ D-tagaturonate  (intracellular)
   Genes: MetaCyc_GH6O_683_MONOMER

1074. MNXR24685_i, EC 5.3.3.1
   progesterone ⇌ pregn-5-ene-3,20-dione  (intracellular)
   Genes: MetaCyc_GH6O_4171_MONOMER

1075. MNXR24683_i, EC 5.3.3.1
   17alpha-hydroxyprogesterone ⇌ 17alpha-hydroxypregn-5-ene-3,20-dione  (intracellular)
   Genes: MetaCyc_GH6O_4171_MONOMER

1076. MNXR22368_i, EC 5.3.3.1
   3-oxo-24-ethyl-cholest-5-ene ⇌ 3-oxo-24-ethyl-cholest-4-ene  (intracellular)
   Genes: MetaCyc_GH6O_4171_MONOMER

1077. MNXR22310_i, EC 5.3.3.1
   cholest-4-en-3-one ⇌ cholest-5-en-3-one  (intracellular)
   Genes: MetaCyc_GH6O_4171_MONOMER

1078. D-5-monosubstituted-hydantoin racemase, EC 5.1.99.5
   a D-5-monosubstituted hydantoin ⇌ an L-5-monosubstituted hydantoin  (intracellular)
   Genes: MetaCyc_GH6O_3416_MONOMER

1079. MNXR63743_i
   L-5-benzyl-hydantoin ⇌ D-5-benzyl-hydantoin  (intracellular)
   Genes: MetaCyc_GH6O_3416_MONOMER

1080. MNXR63873_i, EC 2.7.7.-
   single-stranded DNA ⇌ a short RNA Segment  (intracellular)
   Genes: MetaCyc_GH6O_634_MONOMER

1081. MNXR64183_i, EC 5.3.3.1
   3-oxo-Delta(4)-steroid ⇌ a 3-oxo-δ5-steroid  (intracellular)
   Genes: MetaCyc_GH6O_4171_MONOMER

1082. MNXR20792_i
   (S)-4,5-dihydroxypentane-2,3-dione ⇌ (2S,4S)-2-methyl-2,4-dihydroxydihydrofuran-3-one  (intracellular)

1083. MNXR20794_i
   H2O + (2S,4S)-2-methyl-2,4-dihydroxydihydrofuran-3-one ⇌ (2S,4S)-2-methyl-2,3,3,4-tetrahydroxytetrahydrofuran  (intracellular)

1084. MNXR63002_i
   2-Hydroxy-2,4-pentadienoate ⇌ (3Z)-2-oxopent-3-enoate  (intracellular)

1085. MNXR24096_i, EC 1.14.13.105
   H(+) + 3-isopropenyl-6-oxoheptanoate ⇌ 7-hydroxy-4-isopropenyl-7-methyloxepan-2-one  (intracellular)

1086. MNXR63184_i
   2-acylglycerol ⇌ a monoacylglycerol  (intracellular)

1087. MNXR22398_i
   2,3-diketogulonate ⇌ 2-carboxy-L-xylonolactone  (intracellular)

1088. MNXR22399_i
   H2O + 2-carboxy-L-xylonolactone ⇌ H(+) + 2-carboxy-L-threo-pentonate  (intracellular)

1089. Aliphatic amide hydro-lyase, EC 4.2.1.84
   H2O + a nitrile ⇌ fatty amide  (intracellular)
   Genes: MetaCyc_GH6O_4164_MONOMER or MetaCyc_GH6O_4165_MONOMER

1090. MNXR22400_i
   cyclic- 3,4-O-oxalyl-L-threonate ⇌ cyclic-2,3-O-oxalyl-L-threonate  (intracellular)

1091. MNXR62778_i
   H(+) + H2O + N-methylmyosmine ⇌ H(+) + pseudooxynicotine  (intracellular)

1092. MNXR24149_i, EC 3.5.2.-
   H2O + phenylhydantoin ⇌ corresponding carbamoyl amino acid  (intracellular)
   Genes: MetaCyc_GH6O_4717_MONOMER

1093. MNXR20038_i, EC 5.3.4.1
   a protein with correct disulfide bonds ⇌ a protein with incorrect disulfide bonds  (intracellular)
   Genes: MetaCyc_GH6O_484_MONOMER or MetaCyc_GH6O_1381_MONOMER or MetaCyc_GH6O_3395_MONOMER

1094. MNXR61929_i, EC 4.1.99.3
   cyclobutadipyrimidine ⇌ DNA-Adjacent-Pyrimidines  (intracellular)
   Genes: MetaCyc_GH6O_2960_MONOMER

1095. MNXR62606_i, EC 3.1.1.29
   H2O + Asn-tRNA(Asn) ⇌ 2 H(+) + L-asparagine zwitterion + tRNA(Asn)  (intracellular)
   Genes: MetaCyc_GH6O_4708_MONOMER

1096. MNXR24206_i, EC 2.7.7.-
   an insertion sequence element IS30 ⇌ an insertion sequence IS30 with integrated transposon  (intracellular)
   Genes: MetaCyc_GH6O_1564_MONOMER or MetaCyc_GH6O_2316_MONOMER or MetaCyc_GH6O_2650_MONOMER or MetaCyc_GH6O_2925_MONOMER or MetaCyc_GH6O_3307_MONOMER or MetaCyc_GH6O_4170_MONOMER or MetaCyc_GH6O_5545_MONOMER

1097. MNXR63637_i, EC 2.6.1.-
   H(+) + an aminated amine donor + vanillin ⇌ vanillylamine + a deaminated amine donor  (intracellular)
   Genes: MetaCyc_GH6O_574_MONOMER

1098. MNXR49556_i
   an epoxyqueuosine34 in tRNA ⇌ queuosine at position 34 of a tRNA  (intracellular)
   Genes: MetaCyc_GH6O_1798_MONOMER

1099. MNXR9339_i, EC 3.1.3.73
   H2O + adenosylcobalamin 5'-phosphate ⇌ adenosylcobalamin + phosphate  (intracellular)
   Genes: MetaCyc_GH6O_2899_MONOMER

1100. MNXR63918_i, EC 3.1.2.-
   H2O + 3-trans,5-cis-tetradecadienoyl-CoA ⇌ H(+) + CoA + 3-trans,5-cis-tetradecadienoate  (intracellular)
   Genes: MetaCyc_GH6O_2617_MONOMER or MetaCyc_GH6O_2998_MONOMER or MetaCyc_GH6O_3037_MONOMER or MetaCyc_GH6O_4020_MONOMER

1101. MNXR2316_i, EC 6.3.3.2
   (6R)-5,10-methenyltetrahydrofolate + ADP + phosphate ⇌ (6S)-5-formyltetrahydrofolate(2-) + ATP  (intracellular)
   Genes: MetaCyc_GH6O_511_MONOMER

1102. MNXR24355_i
   ferric (2,3-dihydroxybenzoylserine)3 ⇌ ferric enterobactin + H2O  (intracellular)
   Genes: MetaCyc_GH6O_2829_MONOMER

1103. MNXR1900_i
   3 H2O + enterobactin ⇌ 3 H(+) + 3 N-(2,3-dihydroxybenzoyl)-L-serinate  (intracellular)
   Genes: MetaCyc_GH6O_2829_MONOMER

1104. beta-Lactamhydrolase, EC 3.5.2.6
   beta-lactam + H2O ⇌ a substituted β-amino acid  (intracellular)
   Genes: MetaCyc_GH6O_2708_MONOMER or MetaCyc_GH6O_2778_MONOMER

1105. MNXR56795_i, EC 4.2.1.44
   H(+) + 3D-3,5/4-trihydroxycyclohexane-1,2-dione + H2O ⇌ 2D-2,3,5/4,6-pentahydroxycyclohexanone  (intracellular)
   Genes: MetaCyc_GH6O_1914_MONOMER

1106. BIOMASS_REACTION
   glycine + L-tyrosine zwitterion + L-aspartate(1-) + L-lysinium(1+) + L-threonine zwitterion + L-isoleucine zwitterion + L-leucine zwitterion + L-valine zwitterion + L-argininium(1+) + L-asparagine zwitterion + glutamate(1-) + L-glutamine zwitterion + L-proline + L-histidine zwitterion + L-alanine zwitterion + L-serine + L-cysteine zwitterion + L-methionine zwitterion + L-phenylalanine + L-tryptophan zwitterion + AMP + GMP(3-) + CMP + UMP(2-) + dAMP + dGMP(2-) + dCMP(2-) + dTMP + glycogen + ATP → ADP + phosphate + biomass  (biomass)

1107. MNXR36972_i, EC 4.2.2.19, 4.2.2.20
   2-acetamido-2-deoxy-3-O-(4-deoxy-alpha-L-threo-hex-4-enopyranosyluronate)-4-O-sulfonato-D-galactopyranose(2-) ⇌ dermatan sulfate  (intracellular)

1108. MNXR37431_i, EC 4.2.2.21
   2-acetamido-2-deoxy-3-O-(4-deoxy-alpha-L-threo-hex-4-enopyranosyluronate)-4-O-sulfonato-D-galactopyranose(2-) + dermatan sulfate ⇌ dermatan sulfate  (intracellular)

1109. MNXR62405_i, EC 4.2.2.20, 4.2.2.5
   chondroitin 6'-sulfate ⇌ 2-acetamido-2-deoxy-3-O-(4-deoxy-alpha-L-threo-hex-4-enopyranosyluronate)-6-O-sulfonato-D-galactopyranose(2-)  (intracellular)

1110. MNXR62413_i, EC 4.2.2.21
   chondroitin 6'-sulfate ⇌ 2-acetamido-2-deoxy-3-O-(4-deoxy-alpha-L-threo-hex-4-enopyranosyluronate)-6-O-sulfonato-D-galactopyranose(2-) + chondroitin 6'-sulfate  (intracellular)

1111. MNXR36974_i, EC 4.2.2.21
   chondroitin 4'-sulfate ⇌ 2-acetamido-2-deoxy-3-O-(4-deoxy-alpha-L-threo-hex-4-enopyranosyluronate)-4-O-sulfonato-D-galactopyranose(2-) + chondroitin 4'-sulfate  (intracellular)

1112. MNXR36973_i, EC 4.2.2.20, 4.2.2.5
   chondroitin 4'-sulfate ⇌ 2-acetamido-2-deoxy-3-O-(4-deoxy-alpha-L-threo-hex-4-enopyranosyluronate)-4-O-sulfonato-D-galactopyranose(2-)  (intracellular)

1113. MNXR63593_i, EC 1.11.1.7
   hydrogen peroxide + 2 Betanidin ⇌ betanidin quinone + 2 H2O + Betanidin  (intracellular)
   Genes: MetaCyc_GH6O_2553_MONOMER

1114. MNXR63848_i, EC 3.2.1.26
   H2O + beta-D-fructofuranoside ⇌ beta-D-fructofuranose + beta-D-fructofuranoside  (intracellular)
   Genes: MetaCyc_GH6O_1441_MONOMER

1115. MNXR19827_i, EC 3.4.11.-, 3.4.11.2, 3.4.21.-
   polypeptide ⇌ 2 polypeptide  (intracellular)
   Genes: MetaCyc_GH6O_3283_MONOMER or MetaCyc_GH6O_795_MONOMER or MetaCyc_GH6O_796_MONOMER or MetaCyc_GH6O_1410_MONOMER or MetaCyc_GH6O_2324_MONOMER

1116. MNXR15029_i, EC 4.2.2.9
   a pectate ⇌ a pectate + 4-(4-deoxy-alpha-D-gluc-4-enuronosyl)-D-galacturonate  (intracellular)
   Genes: MetaCyc_GH6O_1347_MONOMER

1117. MNXR20019_i, EC 4.2.2.2
   a pectate ⇌ a pectate + a pectate oligosaccharide with 4-(4-deoxy-α-D-galact-4-enuronosyl)-D-galacturonate end  (intracellular)
   Genes: MetaCyc_GH6O_3429_MONOMER

1118. MNXR20759_i, EC 5.3.2.5
   H(+) + 5-(methylsulfanyl)-2,3-dioxopentyl phosphate(2-) ⇌ 5-(methylsulfanyl)-2,3-dioxopentyl phosphate(2-)  (intracellular)
   Genes: MetaCyc_GH6O_2873_MONOMER

1119. MNXR6708_i, EC 5.3.3.10
   (3E)-5-oxopent-3-ene-1,2,5-tricarboxylate ⇌ (3E)-5-oxopent-3-ene-1,2,5-tricarboxylate  (intracellular)
   Genes: MetaCyc_GH6O_2048_MONOMER

1120. MNXR20341_i, EC 3.6.1.11
   H2O + long chain polyphosphate ⇌ long chain polyphosphate + phosphate  (intracellular)
   Genes: MetaCyc_GH6O_5508_MONOMER

1121. MNXR20651_i, EC 2.7.4.1
   ATP + long chain polyphosphate ⇌ long chain polyphosphate + ADP  (intracellular)
   Genes: MetaCyc_GH6O_5507_MONOMER

1122. MNXR22498_i, EC 3.2.1.15
   H2O + a homogalacturonan ⇌ a homogalacturonan  (intracellular)
   Genes: MetaCyc_GH6O_5503_MONOMER